L-arginine biosynthesis II (acetyl cycle) in Phycisphaera mikurensis
Subsystem of Phycisphaera-mikurensis (paromita98/RECONSTRUCTION-OF-GENOME-SCALE-METABOLIC-MODEL), a genome-scale metabolic model of Phycisphaera mikurensis. It holds 9 reactions and 7 genes.

1. hydrogen-carbonate:L-glutamine amido-ligase (ADP-forming, carbamate-phosphorylating) (rxn00414_c0), EC 6.3.5.5, 2.7.2.9
   H2O + 2 ATP + L-Glutamine + H2CO3 -> 2 H+ + 2 ADP + Phosphate + L-Glutamate + Carbamoylphosphate  (cytosol)
   Genes: NC_017080_1_1314666_1311217 and NC_017080_1_533826_532693

2. Acetyl-CoA:L-glutamate N-acetyltransferase (rxn00192_c0), EC 2.3.1.1
   L-Glutamate + Acetyl-CoA -> H+ + CoA + N-Acetyl-L-glutamate  (cytosol)
   Genes: NC_017080_1_3487621_3488832

3. ATP:N-acetyl-L-glutamate 5-phosphotransferase (rxn01917_c0), EC 2.7.2.8
   ATP + N-Acetyl-L-glutamate <-> ADP + n-acetylglutamyl-phosphate  (cytosol)
   Genes: NC_017080_1_1722850_1723713

4. N-acetyl-L-glutamate-5-semialdehyde:NADP+ 5-oxidoreductase (phosphrylating) (rxn02465_c0), EC 1.2.1.38
   Phosphate + NADP + 2-Acetamido-5-oxopentanoate <-> H+ + NADPH + n-acetylglutamyl-phosphate  (cytosol)
   Genes: NC_017080_1_3404109_3405161

5. N2-Acetyl-L-ornithine:L-glutamate N-acetyltransferase (rxn01636_c0), EC 2.3.1.35
   L-Glutamate + N-Acetylornithine -> N-Acetyl-L-glutamate + Ornithine  (cytosol)
   Genes: NC_017080_1_3487621_3488832

6. Carbamoyl-phosphate:L-ornithine carbamoyltransferase (rxn01019_c0), EC 2.1.3.3
   Carbamoylphosphate + Ornithine -> H+ + Phosphate + Citrulline  (cytosol)

7. L-Citrulline:L-aspartate ligase (AMP-forming) (rxn01434_c0), EC 6.3.4.5
   ATP + L-Aspartate + Citrulline -> 2 H+ + AMP + PPi + L-Argininosuccinate  (cytosol)
   Genes: NC_017080_1_2066612_2065413

8. 2-(Nomega-L-arginino)succinate arginine-lyase (fumarate-forming) (rxn00802_c0), EC 4.3.2.1
   L-Argininosuccinate <-> Fumarate + L-Arginine  (cytosol)
   Genes: NC_017080_1_2027475_2026237

9. rxn07456 (rxn07456_c0), EC 6.3.5.5, 2.7.2.9
   NH3 + 2 ATP + H2CO3 -> 2 H+ + 2 ADP + Phosphate + Carbamoylphosphate  (cytosol)
   Genes: NC_017080_1_1314666_1311217 and NC_017080_1_533826_532693